One subsystem of GCA_036503815.1 (dienerlab/2026_strain_course), a genome-scale metabolic model of an organism or community that the file does not name: 7 reactions and 5 genes.

- ATP + Sulfate <-> PPi + APS in the cytosol. ATP:sulfate adenylyltransferase (EC 2.7.7.4), encoded by AP027764_1_1038 and AP027764_1_1039.
- ATP + APS -> H+ + ADP + 3-phosphoadenylylsulfate in the cytosol. ATP:adenylylsulfate 3'-phosphotransferase (EC 2.7.1.25), encoded by AP027764_1_1040.
- 3-phosphoadenylylsulfate + trdrd -> H+ + Adenosine 3-5-bisphosphate + Sulfite + trdox in the cytosol. adenosine 3',5'-bisphosphate,sulfite:oxidized-thioredoxin oxidoreductase (3'-phosphoadenosine-5'-phosphosulfate -forming) (EC 1.8.4.8), encoded by AP027764_1_1024.
- 6 H+ + Sulfite + 6 Reducedferredoxin -> 3 H2O + H2S + 6 Oxidizedferredoxin in the cytosol. sulphite reductase (EC 1.8.7.1), encoded by AP027764_1_1023.
- 3-phosphoadenylylsulfate + glutaredoxin (reduced) -> H+ + Adenosine 3-5-bisphosphate + Sulfite + glutaredoxin (oxidized) in the cytosol. phosphoadenylyl-sulfate reductase (glutaredoxin) (EC 1.8.4.8), encoded by AP027764_1_1024.
- ATP + Selenate -> PPi + H+ + Adenylylselenate in the cytosol. ATP:selenate adenylyltransferase (EC 2.7.7.4), encoded by AP027764_1_1038 and AP027764_1_1039.
- ATP + Adenylylselenate -> H+ + ADP + 3'-Phosphoadenylylselenate in the cytosol. ATP:adenylylsulfate 3'-phosphotransferase (EC 2.7.1.25), encoded by AP027764_1_1040.

Genes: AP027764_1_1040, AP027764_1_1038, AP027764_1_1039, AP027764_1_1024, AP027764_1_1023

Subsystem: PWY1ZNC-1